One subsystem of AGORA2 Bacteroides fragilis YCH46, a genome-scale metabolic model of Bacteroides fragilis YCH46, version 2.01: 18 reactions and 22 genes.

- L-aspartate + ATP -> 4-Phospho-L-aspartate + ADP in the cytosol. aspartate kinase, irreversible, encoded by 295405.11.2919.peg or 295405.11.591.peg or 295405.11.626.peg.
- L-Aspartate 4-semialdehyde + NADP+ + phosphate <-> 4-Phospho-L-aspartate + H+ + NADPH in the cytosol. aspartate-semialdehyde dehydrogenase (EC 1.2.1.11), encoded by 295405.11.461_2.peg.
- Choline sulfate + H2O -> Choline + H+ + sulfate in the cytosol. Choline sulfate sulfohydrolase (EC 3.1.6.6), encoded by 6666666.58861.peg.938 or 6666666.58861.peg.116.
- L-homoserine + NAD+ <-> L-Aspartate 4-semialdehyde + H+ + NADH in the cytosol. homoserine dehydrogenase (NADH) (EC 1.1.1.3), encoded by 295405.11.626_1.peg.
- L-homoserine + NADP+ <-> L-Aspartate 4-semialdehyde + H+ + NADPH in the cytosol. homoserine dehydrogenase (NADPH) (EC 1.1.1.3), encoded by 295405.11.626.peg.
- ATP + L-homoserine -> ADP + H+ + O-phosphonato-L-homoserine(2-) in the cytosol. homoserine kinase (EC 2.7.1.39), encoded by 295405.11.627_7.peg.
- H2O + O-phosphonato-L-homoserine(2-) -> phosphate + L-threonine in the cytosol. Threonine Synthase (EC 4.2.3.1), encoded by 295405.11.628.peg.
- L-threonine <-> Acetaldehyde + Glycine in the cytosol. Threonine Aldolase (EC 4.1.2.5), encoded by 295405.11.3252.peg.
- Glycine + H+ + Lipoylprotein -> S-Aminomethyldihydrolipoylprotein + CO2 in the cytosol. glycine-cleavage complex (EC 1.4.4.2), encoded by 6666666.58861.peg.2090.
- S-Aminomethyldihydrolipoylprotein + 5,6,7,8-Tetrahydrofolate -> Dihydrolipolprotein + 5,10-Methylenetetrahydrofolate + Ammonium in the cytosol. glycine cleavage complex (EC 2.1.2.10), encoded by 6666666.58861.peg.4506 and 6666666.58861.peg.1358.
- Dihydrolipolprotein + NAD+ -> H+ + Lipoylprotein + NADH in the cytosol. glycine-cleavage complex (EC 1.8.1.4), encoded by 6666666.58861.peg.72 or (6666666.58861.peg.4506) or (6666666.58861.peg.4506 and 6666666.58861.peg.2090).
- L-serine + 5,6,7,8-Tetrahydrofolate <-> Glycine + H2O + 5,10-Methylenetetrahydrofolate in the cytosol. Glycine Hydroxymethyltransferase, Reversible (EC 2.1.2.1), encoded by 295405.11.2142.peg.
- Acetyl-CoA + Glycine <-> L-2-amino-3-oxobutanoic acid + CoA in the cytosol. glycine C-acetyltransferase (EC 2.3.1.29), encoded by 295405.11.1902_5.peg or 295405.11.2296_5.peg or 295405.11.2869_4.peg.
- L-2-amino-3-oxobutanoic acid + H+ -> ammonioacetone + CO2 in the cytosol. L-2-amino-3-oxobutanoate decarboxylation (spontaneous) (EC 1.1.1.381), no gene assigned.
- NAD+ + L-threonine -> L-2-amino-3-oxobutanoic acid + H+ + NADH in the cytosol. L-threonine dehydrogenase (EC 1.1.1.103), encoded by 295405.11.2867.peg.
- 3-Phospho-D-glycerate + NAD+ <-> 3-phosphonatooxypyruvate(3-) + H+ + NADH in the cytosol. 3-Phospho-D-glycerateNAD+ 2-oxidoreductase (EC 1.1.1.95), encoded by 295405.11.1963.peg.
- 3-phosphonatooxypyruvate(3-) + L-glutamate -> 2-Oxoglutarate + O-Phospho-L-serine in the cytosol. Phosphoserine Transaminase (EC 2.6.1.52), encoded by 295405.11.1962_2.peg.
- H2O + O-Phospho-L-serine -> phosphate + L-serine in the cytosol. Phosphoserine Phosphatase (L-Serine) (EC 3.1.3.3), encoded by 295405.11.2229_4.peg.

Genes: 295405.11.461_2.peg, 295405.11.2919.peg, 295405.11.591.peg, 295405.11.626.peg, 6666666.58861.peg.938, 6666666.58861.peg.116, 6666666.58861.peg.2090, 6666666.58861.peg.4506, 6666666.58861.peg.1358, 6666666.58861.peg.72, 295405.11.2142.peg, 295405.11.1902_5.peg, 295405.11.2296_5.peg, 295405.11.2869_4.peg, 295405.11.626_1.peg, 295405.11.627_7.peg, 295405.11.1963.peg, 295405.11.1962_2.peg, 295405.11.2229_4.peg, 295405.11.3252.peg, 295405.11.2867.peg, 295405.11.628.peg

Subsystem: Glycine, serine, alanine, and threonine metabolism